One subsystem of Lactobacillus plantarum strain FBR6 (Tjmoutinho/Lactobacillus), a genome-scale metabolic model of Lactiplantibacillus plantarum: 110 reactions and 126 genes.
The model file names no subsystems; reactions are grouped by the subsystem or pathway that their identifiers have in BiGG, VMH, KEGG or MetaCyc, so a group may be only a fragment of its pathway.

reaction | equation | compartment | EC | gene rule | PMID
hydrogenase (ubiquinone-8: 2 protons) | 2 H+ [cytosol] + H2 [cytosol] + Ubiquinone-8 [cytosol] -> 2 H+ [extracellular] + Ubiquinol-8 [cytosol] | several | 1.18.99.1 | 1590_._198_._peg_._2989 | -
L-methionine R-oxide transport via ABC system | H2O [cytosol] + ATP [cytosol] + L-methionine R-oxide [extracellular] -> ADP [cytosol] + Phosphate [cytosol] + H+ [cytosol] + L-methionine R-oxide [cytosol] | several | - | (1590_._198_._peg_._1186 or 1590_._198_._peg_._282 or 1590_._198_._peg_._829) and (1590_._198_._peg_._1188 or 1590_._198_._peg_._281 or 1590_._198_._peg_._828) | -
Lead (Pb+2) ABC transporter | H2O [cytosol] + ATP [cytosol] + Pb [cytosol] -> ADP [cytosol] + Phosphate [cytosol] + H+ [cytosol] + Pb [extracellular] | several | - | 1590_._198_._peg_._1615 or 1590_._198_._peg_._1644 or 1590_._198_._peg_._2345 or 1590_._198_._peg_._3284 | -
glycine transport in/out via proton symport | Glycine [extracellular] + H+ [extracellular] <-> Glycine [cytosol] + H+ [cytosol] | several | 2.A.3.1.- | 1590_._198_._peg_._1007 or 1590_._198_._peg_._1635 or 1590_._198_._peg_._225 | -
oligopeptide-transporting ATPase | H2O [cytosol] + ATP [cytosol] + L-alanylglycine [extracellular] -> ADP [cytosol] + Phosphate [cytosol] + H+ [cytosol] + L-alanylglycine [cytosol] | several | 3.6.3.23, 3.A.1.5.- | (1590_._198_._peg_._2210 or 1590_._198_._peg_._753) or (1590_._198_._peg_._2208 or 1590_._198_._peg_._755) or (1590_._198_._peg_._2209 or 1590_._198_._peg_._754) or (1590_._198_._peg_._1668 or 1590_._198_._peg_._2006 or 1590_._198_._peg_._2027 or 1590_._198_._peg_._2091 or 1590_._198_._peg_._2183 or 1590_._198_._peg_._2184 or 1590_._198_._peg_._2206 or 1590_._198_._peg_._2859 or 1590_._198_._peg_._757) | -
Dipeptide transport via ABC system (ala-thr) | H2O [cytosol] + ATP [cytosol] + ala-L-Thr-L [extracellular] -> ADP [cytosol] + Phosphate [cytosol] + H+ [cytosol] + ala-L-Thr-L [cytosol] | several | 3.A.1.5.- | (1590_._198_._peg_._2210 or 1590_._198_._peg_._753) or (1590_._198_._peg_._2208 or 1590_._198_._peg_._755) or (1590_._198_._peg_._2209 or 1590_._198_._peg_._754) or (1590_._198_._peg_._1668 or 1590_._198_._peg_._2006 or 1590_._198_._peg_._2027 or 1590_._198_._peg_._2091 or 1590_._198_._peg_._2183 or 1590_._198_._peg_._2184 or 1590_._198_._peg_._2206 or 1590_._198_._peg_._2859 or 1590_._198_._peg_._757) | -
Dipeptide transport via ABC system (ala-glu) | H2O [cytosol] + ATP [cytosol] + ala-L-glu-L [extracellular] -> ADP [cytosol] + Phosphate [cytosol] + H+ [cytosol] + ala-L-glu-L [cytosol] | several | 3.A.1.5.- | (1590_._198_._peg_._2210 or 1590_._198_._peg_._753) or (1590_._198_._peg_._2208 or 1590_._198_._peg_._755) or (1590_._198_._peg_._2209 or 1590_._198_._peg_._754) or (1590_._198_._peg_._1668 or 1590_._198_._peg_._2006 or 1590_._198_._peg_._2027 or 1590_._198_._peg_._2091 or 1590_._198_._peg_._2183 or 1590_._198_._peg_._2184 or 1590_._198_._peg_._2206 or 1590_._198_._peg_._2859 or 1590_._198_._peg_._757) | -
salicin transport via PEP:Pyr PTS | Phosphoenolpyruvate [cytosol] + Salicin [extracellular] <-> Pyruvate [cytosol] + Salicin-6P [cytosol] | several | - | (1590_._198_._peg_._1868 or 1590_._198_._peg_._1872 or 1590_._198_._peg_._2377 or 1590_._198_._peg_._2750 or 1590_._198_._peg_._2768) and (1590_._198_._peg_._1868 or 1590_._198_._peg_._1872 or 1590_._198_._peg_._2750 or 1590_._198_._peg_._2768) and (1590_._198_._peg_._1868 or 1590_._198_._peg_._1872 or 1590_._198_._peg_._2750 or 1590_._198_._peg_._2768) and 1590_._198_._peg_._2217 | -
D-glucosamine transport via PEP:Pyr PTS | Phosphoenolpyruvate [cytosol] + GLUM [extracellular] <-> Pyruvate [cytosol] + D-Glucosamine phosphate [cytosol] | several | - | 1590_._198_._peg_._2217 | -
D-fructose transport via PEP:Pyr PTS | Phosphoenolpyruvate [cytosol] + D-Fructose [extracellular] <-> Pyruvate [cytosol] + D-fructose-1-phosphate [cytosol] | several | - | 1590_._198_._peg_._2217 and 1590_._198_._peg_._665 and 1590_._198_._peg_._665 and 1590_._198_._peg_._665 | -
mannitol transport via PEP:Pyr PTS | Phosphoenolpyruvate [cytosol] + D-Mannitol [extracellular] <-> Pyruvate [cytosol] + D-mannitol-1-phosphate [cytosol] | several | - | 1590_._198_._peg_._1290 and 1590_._198_._peg_._1292 and 1590_._198_._peg_._1292 and 1590_._198_._peg_._2217 | -
maltose transport via PEP:Pyr PTS | Phosphoenolpyruvate [cytosol] + Maltose [extracellular] <-> Pyruvate [cytosol] + maltose-6-phosphate [cytosol] | several | - | 1590_._198_._peg_._2217 | -
sucrose transport via PEP:Pyr PTS | Phosphoenolpyruvate [cytosol] + Sucrose [extracellular] <-> Pyruvate [cytosol] + 6-Phosphosucrose [cytosol] | several | - | (1590_._198_._peg_._2172 or 1590_._198_._peg_._707) and (1590_._198_._peg_._2172 or 1590_._198_._peg_._707) and 1590_._198_._peg_._2217 | -
Galactitol transport via PEP:Pyr PTS | Phosphoenolpyruvate [cytosol] + Dulcose [extracellular] <-> Pyruvate [cytosol] + Galactitol 1-phosphate [cytosol] | several | - | (1590_._198_._peg_._1890 or 1590_._198_._peg_._1931) and 1590_._198_._peg_._1891 and 1590_._198_._peg_._2217 | -
N-Acetyl-D-glucosamine transport via PEP:Pyr PTS | Phosphoenolpyruvate [cytosol] + N-Acetyl-D-glucosamine [extracellular] <-> Pyruvate [cytosol] + N-Acetyl-D-glucosamine 6-phosphate [cytosol] | several | - | (1590_._198_._peg_._1706 or 1590_._198_._peg_._2236) and (1590_._198_._peg_._1706 or 1590_._198_._peg_._2236) and 1590_._198_._peg_._2217 | -
arbutin transport via PEP:Pyr PTS | Phosphoenolpyruvate [cytosol] + Ursin [extracellular] <-> Pyruvate [cytosol] + Arbutin-6P [cytosol] | several | - | (1590_._198_._peg_._1868 or 1590_._198_._peg_._1872 or 1590_._198_._peg_._2377 or 1590_._198_._peg_._2750 or 1590_._198_._peg_._2768) and (1590_._198_._peg_._1868 or 1590_._198_._peg_._1872 or 1590_._198_._peg_._2750 or 1590_._198_._peg_._2768) and (1590_._198_._peg_._1868 or 1590_._198_._peg_._1872 or 1590_._198_._peg_._2750 or 1590_._198_._peg_._2768) and 1590_._198_._peg_._2217 | -
D-sorbitol transport via PEP:Pyr PTS | Phosphoenolpyruvate [cytosol] + Sorbitol [extracellular] <-> Pyruvate [cytosol] + Sorbitol 6-phosphate [cytosol] | several | - | (1590_._198_._peg_._1948 or 1590_._198_._peg_._1979) and 1590_._198_._peg_._1977 and 1590_._198_._peg_._2217 | -
D-mannose transport via PEP:Pyr PTS | Phosphoenolpyruvate [cytosol] + D-Mannose [extracellular] <-> Pyruvate [cytosol] + D-mannose-6-phosphate [cytosol] | several | - | 1590_._198_._peg_._1091 or ((1590_._198_._peg_._1089 or 1590_._198_._peg_._1094 or 1590_._198_._peg_._1095) and (1590_._198_._peg_._1089 or 1590_._198_._peg_._1094 or 1590_._198_._peg_._1095) and 1590_._198_._peg_._1090 and 1590_._198_._peg_._2217) | -
D-glucose transport via PEP:Pyr PTS | D-Glucose [extracellular] + Phosphoenolpyruvate [cytosol] <-> Pyruvate [cytosol] + D-glucose-6-phosphate [cytosol] | several | - | 1590_._198_._peg_._2217 | -
trehalose transport via PEP:Pyr PTS | Phosphoenolpyruvate [cytosol] + TRHL [extracellular] <-> Pyruvate [cytosol] + Trehalose 6-phosphate [cytosol] | several | - | (1590_._198_._peg_._1262 or 1590_._198_._peg_._1263 or 1590_._198_._peg_._726) and (1590_._198_._peg_._1262 or 1590_._198_._peg_._1263 or 1590_._198_._peg_._726) and 1590_._198_._peg_._2217 | -
cellobiose transport via PEP:Pyr PTS | Phosphoenolpyruvate [cytosol] + CELB [extracellular] <-> Pyruvate [cytosol] + cellobiose 6-phoshate [cytosol] | several | - | ((1590_._198_._peg_._1241 or 1590_._198_._peg_._1279 or 1590_._198_._peg_._1475 or 1590_._198_._peg_._1863 or 1590_._198_._peg_._2378 or 1590_._198_._peg_._2965 or 1590_._198_._peg_._3109 or 1590_._198_._peg_._3112) and (1590_._198_._peg_._2376 or 1590_._198_._peg_._875)) or (1590_._198_._peg_._1474 or 1590_._198_._peg_._2377 or 1590_._198_._peg_._876) | -
Cadmium-translocating P-type ATPase | H2O [cytosol] + ATP [cytosol] + Cd2+ [cytosol] -> ADP [cytosol] + Phosphate [cytosol] + H+ [cytosol] + Cd2+ [extracellular] | several | 3.6.3.3, 3.6.3.46, 3.A.3.-.- | 1590_._198_._peg_._1615 or 1590_._198_._peg_._1644 or 1590_._198_._peg_._2345 or 1590_._198_._peg_._3284 | -
ATP phosphohydrolase (glycerol-3-phosphate-importing) | H2O [cytosol] + ATP [cytosol] + Glycerol-3-phosphate [extracellular] -> ADP [cytosol] + Phosphate [cytosol] + H+ [cytosol] + Glycerol-3-phosphate [cytosol] | several | 3.6.3.20, 7.6.2.j | 1590_._198_._peg_._928 or 1590_._198_._peg_._929 | -
H2Ot5 | H2O [cytosol] -> H2O [extracellular] | several | - | - | -
Na+/glutamate symport | L-Glutamate [extracellular] + Na+ [extracellular] <-> L-Glutamate [cytosol] + Na+ [cytosol] | several | - | 1590_._198_._peg_._2247 | -
L-arabinose transport via proton symport | H+ [extracellular] + L-Arabinose [extracellular] <-> H+ [cytosol] + L-Arabinose [cytosol] | several | - | 1590_._198_._peg_._1900 | -
oligopeptide-transporting ATPase | H2O [cytosol] + ATP [cytosol] + Cys-Gly [extracellular] -> ADP [cytosol] + Phosphate [cytosol] + H+ [cytosol] + Cys-Gly [cytosol] | several | 3.6.3.23, 3.A.1.5.- | (1590_._198_._peg_._2210 or 1590_._198_._peg_._753) or (1590_._198_._peg_._2208 or 1590_._198_._peg_._755) or (1590_._198_._peg_._2209 or 1590_._198_._peg_._754) or (1590_._198_._peg_._1668 or 1590_._198_._peg_._2006 or 1590_._198_._peg_._2027 or 1590_._198_._peg_._2091 or 1590_._198_._peg_._2183 or 1590_._198_._peg_._2184 or 1590_._198_._peg_._2206 or 1590_._198_._peg_._2859 or 1590_._198_._peg_._757) | -
D-gluconate transport via proton symport, reversible | H+ [extracellular] + GLCN [extracellular] <-> H+ [cytosol] + GLCN [cytosol] | several | - | 1590_._198_._peg_._1308 | -
Ammonia transport via diffusion | NH3 [extracellular] <-> NH3 [cytosol] | several | - | 1590_._198_._peg_._1175 | -
iron (II) transport via ABC system | H2O [cytosol] + ATP [cytosol] + Fe2+ [extracellular] -> ADP [cytosol] + Phosphate [cytosol] + H+ [cytosol] + Fe2+ [cytosol] | several | - | 1590_._198_._peg_._2432 | -
oligopeptide-transporting ATPase | H2O [cytosol] + ATP [cytosol] + Gly-Met [extracellular] -> ADP [cytosol] + Phosphate [cytosol] + H+ [cytosol] + Gly-Met [cytosol] | several | 3.6.3.23, 3.A.1.5.- | (1590_._198_._peg_._2210 or 1590_._198_._peg_._753) or (1590_._198_._peg_._2208 or 1590_._198_._peg_._755) or (1590_._198_._peg_._2209 or 1590_._198_._peg_._754) or (1590_._198_._peg_._1668 or 1590_._198_._peg_._2006 or 1590_._198_._peg_._2027 or 1590_._198_._peg_._2091 or 1590_._198_._peg_._2183 or 1590_._198_._peg_._2184 or 1590_._198_._peg_._2206 or 1590_._198_._peg_._2859 or 1590_._198_._peg_._757) | -
phosphate-transporting ATPase | H2O [cytosol] + ATP [cytosol] + Phosphate [extracellular] <-> ADP [cytosol] + 2 Phosphate [cytosol] + H+ [cytosol] | several | 3.6.3.27, 3.A.1.7.-, 7.3.2.1 | (1590_._198_._peg_._1785 or 1590_._198_._peg_._1786) and (1590_._198_._peg_._1789 or 1590_._198_._peg_._1799) and 1590_._198_._peg_._1787 and 1590_._198_._peg_._1788 | -
nonpolar-amino-acid-transporting ATPase | H2O [cytosol] + ATP [cytosol] + L-Methionine [extracellular] -> ADP [cytosol] + Phosphate [cytosol] + L-Methionine [cytosol] + H+ [cytosol] | several | 3.6.3.22 | (1590_._198_._peg_._1186 or 1590_._198_._peg_._282 or 1590_._198_._peg_._829) and (1590_._198_._peg_._1188 or 1590_._198_._peg_._281 or 1590_._198_._peg_._828) | -
cytochrome oxidase bo3 (ubiquinol-8: 2.5 protons) | 0.5 O2 [cytosol] + 2.5 H+ [cytosol] + Ubiquinol-8 [cytosol] -> H2O [cytosol] + 2.5 H+ [extracellular] + Ubiquinone-8 [cytosol] | several | - | 1590_._198_._peg_._2988 and 1590_._198_._peg_._2989 | -
Choline ABC transport | H2O [cytosol] + ATP [cytosol] + Choline sulfate [extracellular] -> ADP [cytosol] + Phosphate [cytosol] + H+ [cytosol] + Choline sulfate [cytosol] | several | - | 1590_._198_._peg_._403 | -
zinc transport via ABC system | H2O [cytosol] + ATP [cytosol] + Zn2+ [extracellular] -> ADP [cytosol] + Phosphate [cytosol] + Zn2+ [cytosol] + H+ [cytosol] | several | 3.A.1.15.-, 7.2.2.s | 1590_._198_._peg_._3134 | -
choline transport via ABC system | H2O [cytosol] + ATP [cytosol] + Choline [extracellular] -> ADP [cytosol] + Phosphate [cytosol] + H+ [cytosol] + Choline [cytosol] | several | - | 1590_._198_._peg_._403 | -
oligopeptide-transporting ATPase | H2O [cytosol] + ATP [cytosol] + ala-L-asp-L [extracellular] -> ADP [cytosol] + Phosphate [cytosol] + H+ [cytosol] + ala-L-asp-L [cytosol] | several | 3.6.3.23, 3.A.1.5.- | (1590_._198_._peg_._2210 or 1590_._198_._peg_._753) or (1590_._198_._peg_._2208 or 1590_._198_._peg_._755) or (1590_._198_._peg_._2209 or 1590_._198_._peg_._754) or (1590_._198_._peg_._1668 or 1590_._198_._peg_._2006 or 1590_._198_._peg_._2027 or 1590_._198_._peg_._2091 or 1590_._198_._peg_._2183 or 1590_._198_._peg_._2184 or 1590_._198_._peg_._2206 or 1590_._198_._peg_._2859 or 1590_._198_._peg_._757) | -
Gly-Phe ABC transporters | H2O [cytosol] + ATP [cytosol] + Gly-Phe [extracellular] -> ADP [cytosol] + Phosphate [cytosol] + H+ [cytosol] + Gly-Phe [cytosol] | several | 3.A.1.5.- | (1590_._198_._peg_._2210 or 1590_._198_._peg_._753) or (1590_._198_._peg_._2208 or 1590_._198_._peg_._755) or (1590_._198_._peg_._2209 or 1590_._198_._peg_._754) or (1590_._198_._peg_._1668 or 1590_._198_._peg_._2006 or 1590_._198_._peg_._2027 or 1590_._198_._peg_._2091 or 1590_._198_._peg_._2183 or 1590_._198_._peg_._2184 or 1590_._198_._peg_._2206 or 1590_._198_._peg_._2859 or 1590_._198_._peg_._757) | -
D-serine transport via proton symport | H+ [extracellular] + D-Serine [extracellular] <-> H+ [cytosol] + D-Serine [cytosol] | several | 2.A.3.1.- | 1590_._198_._peg_._1007 or 1590_._198_._peg_._1635 or 1590_._198_._peg_._225 | -
SERt2 | L-Serine [extracellular] + H+ [extracellular] <-> L-Serine [cytosol] + H+ [cytosol] | several | 2.A.42.-.- | (1590_._198_._peg_._1007 or 1590_._198_._peg_._1635 or 1590_._198_._peg_._225) or 1590_._198_._peg_._3151 | -
D-xylose transport in via proton symport | H+ [extracellular] + Xylose [extracellular] <-> H+ [cytosol] + Xylose [cytosol] | several | - | 1590_._198_._peg_._1900 or (1590_._198_._peg_._1197 or 1590_._198_._peg_._583) | -
ferrichrome transport via ABC system | H2O [cytosol] + ATP [cytosol] + Ferrichrome [extracellular] -> ADP [cytosol] + Phosphate [cytosol] + H+ [cytosol] + Ferrichrome [cytosol] | several | - | 1590_._198_._peg_._3241 | -
D-methionine transport via ABC system | H2O [cytosol] + ATP [cytosol] + D-Methionine [extracellular] -> ADP [cytosol] + Phosphate [cytosol] + H+ [cytosol] + D-Methionine [cytosol] | several | 7.4.2.j | (1590_._198_._peg_._1186 or 1590_._198_._peg_._282 or 1590_._198_._peg_._829) and (1590_._198_._peg_._1188 or 1590_._198_._peg_._281 or 1590_._198_._peg_._828) | -
Butyro-betaine ABC transport | H2O [cytosol] + ATP [cytosol] + Butyro-betaine [extracellular] -> ADP [cytosol] + Phosphate [cytosol] + H+ [cytosol] + Butyro-betaine [cytosol] | several | - | 1590_._198_._peg_._1158 and 1590_._198_._peg_._1159 and 1590_._198_._peg_._1159 | -
Gly-Cys ABC transporters | H2O [cytosol] + ATP [cytosol] + Gly-Cys [extracellular] -> ADP [cytosol] + Phosphate [cytosol] + H+ [cytosol] + Gly-Cys [cytosol] | several | 3.A.1.5.- | (1590_._198_._peg_._2210 or 1590_._198_._peg_._753) or (1590_._198_._peg_._2208 or 1590_._198_._peg_._755) or (1590_._198_._peg_._2209 or 1590_._198_._peg_._754) or (1590_._198_._peg_._1668 or 1590_._198_._peg_._2006 or 1590_._198_._peg_._2027 or 1590_._198_._peg_._2091 or 1590_._198_._peg_._2183 or 1590_._198_._peg_._2184 or 1590_._198_._peg_._2206 or 1590_._198_._peg_._2859 or 1590_._198_._peg_._757) | -
Xanthine ion-coupled transport | H+ [extracellular] + XAN [extracellular] <-> H+ [cytosol] + XAN [cytosol] | several | 2.A.40.-.- | 1590_._198_._peg_._2682 | -
oligopeptide-transporting ATPase | H2O [cytosol] + ATP [cytosol] + Gly-Gln [extracellular] -> ADP [cytosol] + Phosphate [cytosol] + H+ [cytosol] + Gly-Gln [cytosol] | several | 3.6.3.23, 3.A.1.5.- | (1590_._198_._peg_._2210 or 1590_._198_._peg_._753) or (1590_._198_._peg_._2208 or 1590_._198_._peg_._755) or (1590_._198_._peg_._2209 or 1590_._198_._peg_._754) or (1590_._198_._peg_._1668 or 1590_._198_._peg_._2006 or 1590_._198_._peg_._2027 or 1590_._198_._peg_._2091 or 1590_._198_._peg_._2183 or 1590_._198_._peg_._2184 or 1590_._198_._peg_._2206 or 1590_._198_._peg_._2859 or 1590_._198_._peg_._757) | -
allantoin transport in via proton symport | H+ [extracellular] + Allantoin [extracellular] <-> H+ [cytosol] + Allantoin [cytosol] | several | - | 1590_._198_._peg_._1606 | -
riboflavin transport in via proton symport | H+ [extracellular] + Riboflavin [extracellular] <-> H+ [cytosol] + Riboflavin [cytosol] | several | - | 1590_._198_._peg_._162 | -
D-alanine transport via proton symport | H+ [extracellular] + D-Alanine [extracellular] <-> H+ [cytosol] + D-Alanine [cytosol] | several | 2.A.3.1.- | (1590_._198_._peg_._1007 or 1590_._198_._peg_._1635 or 1590_._198_._peg_._225) or (1590_._198_._peg_._1007 or 1590_._198_._peg_._1635 or 1590_._198_._peg_._225) | -
D-galactose transport in via proton symport | H+ [extracellular] + Galactose [extracellular] <-> H+ [cytosol] + Galactose [cytosol] | several | - | 1590_._198_._peg_._1900 | -
cytosine transport in via proton symport | H+ [extracellular] + Cytosine [extracellular] <-> H+ [cytosol] + Cytosine [cytosol] | several | - | 1590_._198_._peg_._1606 | -
Na+/malate symporter | L-Malate [extracellular] + Na+ [extracellular] <-> L-Malate [cytosol] + Na+ [cytosol] | several | - | 1590_._198_._peg_._2061 or 1590_._198_._peg_._3014 | -
Maltose permease MAL31 | H+ [extracellular] + L-Malate [extracellular] <-> H+ [cytosol] + L-Malate [cytosol] | several | 2.A.56.-.- | 1590_._198_._peg_._2061 or 1590_._198_._peg_._3014 | -
Thiamine transporter | H+ [extracellular] + Thiamin [extracellular] <-> H+ [cytosol] + Thiamin [cytosol] | several | - | 1590_._198_._peg_._1606 | -
L-lactate reversible transport via proton symport | H+ [extracellular] + L-Lactate [extracellular] <-> H+ [cytosol] + L-Lactate [cytosol] | several | - | 1590_._198_._peg_._222 | -
L-lysine reversible transport via proton symport | L-Lysine [extracellular] + H+ [extracellular] <-> L-Lysine [cytosol] + H+ [cytosol] | several | - | 1590_._198_._peg_._2284 | -
Glycine betaine transport via ABC system | H2O [cytosol] + ATP [cytosol] + BET [extracellular] -> ADP [cytosol] + Phosphate [cytosol] + H+ [cytosol] + BET [cytosol] | several | 3.A.1.12.- | (1590_._198_._peg_._1158 and 1590_._198_._peg_._1159 and 1590_._198_._peg_._1159) or 1590_._198_._peg_._1158 | -
Gly-Try ABC transporters | H2O [cytosol] + ATP [cytosol] + Gly-Tyr [extracellular] -> ADP [cytosol] + Phosphate [cytosol] + H+ [cytosol] + Gly-Tyr [cytosol] | several | 3.A.1.5.- | (1590_._198_._peg_._2210 or 1590_._198_._peg_._753) or (1590_._198_._peg_._2208 or 1590_._198_._peg_._755) or (1590_._198_._peg_._2209 or 1590_._198_._peg_._754) or (1590_._198_._peg_._1668 or 1590_._198_._peg_._2006 or 1590_._198_._peg_._2027 or 1590_._198_._peg_._2091 or 1590_._198_._peg_._2183 or 1590_._198_._peg_._2184 or 1590_._198_._peg_._2206 or 1590_._198_._peg_._2859 or 1590_._198_._peg_._757) | -
ATP phosphohydrolase (ferric-ion-transporting) | H2O [cytosol] + ATP [cytosol] + fe3 [extracellular] -> ADP [cytosol] + Phosphate [cytosol] + H+ [cytosol] + fe3 [cytosol] | several | 3.6.3.30, 7.2.2.e | - | -
Proton sodium antiport | H+ [cytosol] + Na+ [extracellular] <-> H+ [extracellular] + Na+ [cytosol] | several | - | (1590_._198_._peg_._1126 or 1590_._198_._peg_._2240) or (1590_._198_._peg_._1775 or 1590_._198_._peg_._2654 or 1590_._198_._peg_._2753 or 1590_._198_._peg_._2830) or (1590_._198_._peg_._1775 or 1590_._198_._peg_._2654 or 1590_._198_._peg_._2753 or 1590_._198_._peg_._2830) | -
Nitrate reductase (Menaquinol-8) | 2 H+ [cytosol] + Nitrate [cytosol] + Menaquinol 8 [cytosol] <-> H2O [cytosol] + 2 H+ [extracellular] + Nitrite [cytosol] + Menaquinone 8 [cytosol] | several | - | 1590_._198_._peg_._2462 and 1590_._198_._peg_._2463 and 1590_._198_._peg_._2464 and 1590_._198_._peg_._2465 | -
manganese transport in via proton symport | Mn2+ [extracellular] + H+ [extracellular] -> Mn2+ [cytosol] + H+ [cytosol] | several | 2.A.55.-.- | 1590_._198_._peg_._1252 or 1590_._198_._peg_._1727 or 1590_._198_._peg_._954 | -
cobalt transport in/out via permease (no H+) | Co2+ [cytosol] <-> Co2+ [extracellular] | several | - | 1590_._198_._peg_._3215 | -
Nitrate reductase (Ubiquinol-8) | 2 H+ [cytosol] + Nitrate [cytosol] + Ubiquinol-8 [cytosol] -> H2O [cytosol] + 2 H+ [extracellular] + Nitrite [cytosol] + Ubiquinone-8 [cytosol] | several | 1.7.99.4 | 1590_._198_._peg_._2462 and 1590_._198_._peg_._2463 and 1590_._198_._peg_._2464 and 1590_._198_._peg_._2465 | -
arsenobetaine transport in via ABC system | H2O [cytosol] + ATP [cytosol] + ARSENOBETAINE [extracellular] -> ADP [cytosol] + Phosphate [cytosol] + H+ [cytosol] + ARSENOBETAINE [cytosol] | several | - | 1590_._198_._peg_._1158 and 1590_._198_._peg_._1159 and 1590_._198_._peg_._1159 | -
L-methionine S-oxide transport via ABC system | H2O [cytosol] + ATP [cytosol] + L-Methionine S-oxide [extracellular] -> ADP [cytosol] + Phosphate [cytosol] + H+ [cytosol] + L-Methionine S-oxide [cytosol] | several | - | (1590_._198_._peg_._1186 or 1590_._198_._peg_._282 or 1590_._198_._peg_._829) and (1590_._198_._peg_._1188 or 1590_._198_._peg_._281 or 1590_._198_._peg_._828) | -
Transport of a-ketoglutarate, extracellular | 2-Oxoglutarate [extracellular] + H+ [extracellular] <-> 2-Oxoglutarate [cytosol] + H+ [cytosol] | several | 2.A.1.6.- | 1590_._198_._peg_._2061 or 1590_._198_._peg_._3014 | -
Mercury (Hg+2) ABC transporter | H2O [cytosol] + ATP [cytosol] + Hg2+ [cytosol] -> ADP [cytosol] + Phosphate [cytosol] + H+ [cytosol] + Hg2+ [extracellular] | several | - | 1590_._198_._peg_._1615 or 1590_._198_._peg_._1644 or 1590_._198_._peg_._2345 or 1590_._198_._peg_._3284 | -
oligopeptide-transporting ATPase | H2O [cytosol] + ATP [cytosol] + Ala-Leu [extracellular] -> ADP [cytosol] + Phosphate [cytosol] + H+ [cytosol] + Ala-Leu [cytosol] | several | 3.6.3.23, 3.A.1.5.- | (1590_._198_._peg_._2210 or 1590_._198_._peg_._753) or (1590_._198_._peg_._2208 or 1590_._198_._peg_._755) or (1590_._198_._peg_._2209 or 1590_._198_._peg_._754) or (1590_._198_._peg_._1668 or 1590_._198_._peg_._2006 or 1590_._198_._peg_._2027 or 1590_._198_._peg_._2091 or 1590_._198_._peg_._2183 or 1590_._198_._peg_._2184 or 1590_._198_._peg_._2206 or 1590_._198_._peg_._2859 or 1590_._198_._peg_._757) | -
oligopeptide-transporting ATPase | H2O [cytosol] + ATP [cytosol] + gly-asp-L [extracellular] -> ADP [cytosol] + Phosphate [cytosol] + H+ [cytosol] + gly-asp-L [cytosol] | several | 3.6.3.23 | (1590_._198_._peg_._2210 or 1590_._198_._peg_._753) or (1590_._198_._peg_._2208 or 1590_._198_._peg_._755) or (1590_._198_._peg_._2209 or 1590_._198_._peg_._754) or (1590_._198_._peg_._1668 or 1590_._198_._peg_._2006 or 1590_._198_._peg_._2027 or 1590_._198_._peg_._2091 or 1590_._198_._peg_._2183 or 1590_._198_._peg_._2184 or 1590_._198_._peg_._2206 or 1590_._198_._peg_._2859 or 1590_._198_._peg_._757) | -
Citrate transport via succinate antiport | Succinate [cytosol] + Citrate [extracellular] <-> Succinate [extracellular] + Citrate [cytosol] | several | - | 1590_._198_._peg_._3025 | -
cytochrome oxidase bd (menaquinol-8: 2 protons) | 0.5 O2 [cytosol] + 2 H+ [cytosol] + Menaquinol 8 [cytosol] -> H2O [cytosol] + 2 H+ [extracellular] + Menaquinone 8 [cytosol] | several | - | 1590_._198_._peg_._2989 or 1590_._198_._peg_._2988 | -
monosaccharide-transporting ATPase | H2O [cytosol] + ATP [cytosol] + D-Ribose [extracellular] -> ADP [cytosol] + Phosphate [cytosol] + H+ [cytosol] + D-Ribose [cytosol] | several | 3.6.3.17 | 1590_._198_._peg_._1983 | -
Hypoxanthine ion-coupled transport | H+ [extracellular] + HYXN [extracellular] <-> H+ [cytosol] + HYXN [cytosol] | several | - | 1590_._198_._peg_._2684 or 1590_._198_._peg_._2799 | -
Crotono-betaine ABC transport | H2O [cytosol] + ATP [cytosol] + crotonobetaine [extracellular] -> ADP [cytosol] + Phosphate [cytosol] + H+ [cytosol] + crotonobetaine [cytosol] | several | - | 1590_._198_._peg_._1158 and 1590_._198_._peg_._1159 and 1590_._198_._peg_._1159 | -
Dipeptide transport via ABC system (gly-pro-L) | H2O [cytosol] + ATP [cytosol] + gly-pro-L [extracellular] -> ADP [cytosol] + Phosphate [cytosol] + H+ [cytosol] + gly-pro-L [cytosol] | several | 3.A.1.5.- | (1590_._198_._peg_._2210 or 1590_._198_._peg_._753) or (1590_._198_._peg_._2208 or 1590_._198_._peg_._755) or (1590_._198_._peg_._2209 or 1590_._198_._peg_._754) or (1590_._198_._peg_._1668 or 1590_._198_._peg_._2006 or 1590_._198_._peg_._2027 or 1590_._198_._peg_._2091 or 1590_._198_._peg_._2183 or 1590_._198_._peg_._2184 or 1590_._198_._peg_._2206 or 1590_._198_._peg_._2859 or 1590_._198_._peg_._757) | -
Gly-Leu ABC transporters | H2O [cytosol] + ATP [cytosol] + Gly-Leu [extracellular] -> ADP [cytosol] + Phosphate [cytosol] + H+ [cytosol] + Gly-Leu [cytosol] | several | 3.A.1.5.- | (1590_._198_._peg_._2210 or 1590_._198_._peg_._753) or (1590_._198_._peg_._2208 or 1590_._198_._peg_._755) or (1590_._198_._peg_._2209 or 1590_._198_._peg_._754) or (1590_._198_._peg_._1668 or 1590_._198_._peg_._2006 or 1590_._198_._peg_._2027 or 1590_._198_._peg_._2091 or 1590_._198_._peg_._2183 or 1590_._198_._peg_._2184 or 1590_._198_._peg_._2206 or 1590_._198_._peg_._2859 or 1590_._198_._peg_._757) | -
Biotin ABC transporter | H2O [cytosol] + ATP [cytosol] + BIOT [extracellular] -> ADP [cytosol] + Phosphate [cytosol] + H+ [cytosol] + BIOT [cytosol] | several | - | 1590_._198_._peg_._1192 or 1590_._198_._peg_._2547 | -
ABC-type manganese permease complex | H2O [cytosol] + ATP [cytosol] + Mn2+ [extracellular] -> ADP [cytosol] + Phosphate [cytosol] + Mn2+ [cytosol] + H+ [cytosol] | several | 3.6.3.35, 3.A.1.15.-, 7.2.2.c | 1590_._198_._peg_._3017 and 1590_._198_._peg_._3018 and 1590_._198_._peg_._3019 | -
O2 transport via diffusion | O2 [extracellular] <-> O2 [cytosol] | several | - | - | -
Dipeptide transport via ABC system (gly-glu) | H2O [cytosol] + ATP [cytosol] + gly-glu-L [extracellular] -> ADP [cytosol] + Phosphate [cytosol] + H+ [cytosol] + gly-glu-L [cytosol] | several | - | (1590_._198_._peg_._2210 or 1590_._198_._peg_._753) or (1590_._198_._peg_._2208 or 1590_._198_._peg_._755) or (1590_._198_._peg_._2209 or 1590_._198_._peg_._754) or (1590_._198_._peg_._1668 or 1590_._198_._peg_._2006 or 1590_._198_._peg_._2027 or 1590_._198_._peg_._2091 or 1590_._198_._peg_._2183 or 1590_._198_._peg_._2184 or 1590_._198_._peg_._2206 or 1590_._198_._peg_._2859 or 1590_._198_._peg_._757) | -
oligopeptide-transporting ATPase | H2O [cytosol] + ATP [cytosol] + Ala-Gln [extracellular] -> ADP [cytosol] + Phosphate [cytosol] + H+ [cytosol] + Ala-Gln [cytosol] | several | 3.6.3.23, 3.A.1.5.- | (1590_._198_._peg_._2210 or 1590_._198_._peg_._753) or (1590_._198_._peg_._2208 or 1590_._198_._peg_._755) or (1590_._198_._peg_._2209 or 1590_._198_._peg_._754) or (1590_._198_._peg_._1668 or 1590_._198_._peg_._2006 or 1590_._198_._peg_._2027 or 1590_._198_._peg_._2091 or 1590_._198_._peg_._2183 or 1590_._198_._peg_._2184 or 1590_._198_._peg_._2206 or 1590_._198_._peg_._2859 or 1590_._198_._peg_._757) | -
Uracil permease | H+ [extracellular] + Uracil [extracellular] <-> H+ [cytosol] + Uracil [cytosol] | several | 2.A.40.-.- | 1590_._198_._peg_._1606 or 1590_._198_._peg_._846 | -
ATP phosphohydrolase (polar-amino-acid-importing) | H2O [cytosol] + ATP [cytosol] + L-Glutamine [extracellular] -> ADP [cytosol] + Phosphate [cytosol] + L-Glutamine [cytosol] + H+ [cytosol] | several | 3.6.3.21, 7.4.2.1 | 1590_._198_._peg_._2774 | -
Dipeptide transport via ABC system (met-ala) | H2O [cytosol] + ATP [cytosol] + met-L-ala-L [extracellular] -> ADP [cytosol] + Phosphate [cytosol] + H+ [cytosol] + met-L-ala-L [cytosol] | several | 3.A.1.5.- | (1590_._198_._peg_._2210 or 1590_._198_._peg_._753) or (1590_._198_._peg_._2208 or 1590_._198_._peg_._755) or (1590_._198_._peg_._2209 or 1590_._198_._peg_._754) or (1590_._198_._peg_._1668 or 1590_._198_._peg_._2006 or 1590_._198_._peg_._2027 or 1590_._198_._peg_._2091 or 1590_._198_._peg_._2183 or 1590_._198_._peg_._2184 or 1590_._198_._peg_._2206 or 1590_._198_._peg_._2859 or 1590_._198_._peg_._757) | -
Dipeptide transport via ABC system (gly-asn) | H2O [cytosol] + ATP [cytosol] + gly-asn-L [extracellular] -> ADP [cytosol] + Phosphate [cytosol] + H+ [cytosol] + gly-asn-L [cytosol] | several | 3.A.1.5.- | (1590_._198_._peg_._2210 or 1590_._198_._peg_._753) or (1590_._198_._peg_._2208 or 1590_._198_._peg_._755) or (1590_._198_._peg_._2209 or 1590_._198_._peg_._754) or (1590_._198_._peg_._1668 or 1590_._198_._peg_._2006 or 1590_._198_._peg_._2027 or 1590_._198_._peg_._2091 or 1590_._198_._peg_._2183 or 1590_._198_._peg_._2184 or 1590_._198_._peg_._2206 or 1590_._198_._peg_._2859 or 1590_._198_._peg_._757) | -
Potassium uptake | K+ [extracellular] <-> K+ [cytosol] | several | 1.A.1.-.- | 1590_._198_._peg_._988 | -
oligopeptide-transporting ATPase | H2O [cytosol] + ATP [cytosol] + Ala-His [extracellular] -> ADP [cytosol] + Phosphate [cytosol] + H+ [cytosol] + Ala-His [cytosol] | several | 3.6.3.23, 3.A.1.5.- | (1590_._198_._peg_._2210 or 1590_._198_._peg_._753) or (1590_._198_._peg_._2208 or 1590_._198_._peg_._755) or (1590_._198_._peg_._2209 or 1590_._198_._peg_._754) or (1590_._198_._peg_._1668 or 1590_._198_._peg_._2006 or 1590_._198_._peg_._2027 or 1590_._198_._peg_._2091 or 1590_._198_._peg_._2183 or 1590_._198_._peg_._2184 or 1590_._198_._peg_._2206 or 1590_._198_._peg_._2859 or 1590_._198_._peg_._757) | -
thiamine transport via ABC system | H2O [cytosol] + ATP [cytosol] + Thiamin [extracellular] -> ADP [cytosol] + Phosphate [cytosol] + H+ [cytosol] + Thiamin [cytosol] | several | 7.6.2.p | 1590_._198_._peg_._1302 and 1590_._198_._peg_._1303 | -
Myo-inositol transporter 1 | H+ [extracellular] + L-Inositol [extracellular] <-> H+ [cytosol] + L-Inositol [cytosol] | several | - | 1590_._198_._peg_._1939 | -
CO2 transporter via diffusion | CO2 [extracellular] <-> CO2 [cytosol] | several | - | - | -
sulfate transport in via proton symport | Sulfate [extracellular] + H+ [extracellular] -> Sulfate [cytosol] + H+ [cytosol] | several | 2.A.53.-.- | - | -
folate transport via proton simport | H+ [extracellular] + Folate [extracellular] -> H+ [cytosol] + Folate [cytosol] | several | - | - | -
Branched chain amino acid:H+ symporter (Isoleucine) | H+ [extracellular] + L-Isoleucine [extracellular] -> H+ [cytosol] + L-Isoleucine [cytosol] | several | - | - | -
L-valine transport in via proton symport | H+ [extracellular] + L-Valine [extracellular] -> H+ [cytosol] + L-Valine [cytosol] | several | - | - | -
spermidine transport via ABC system | H2O [cytosol] + ATP [cytosol] + Spermidine [extracellular] -> ADP [cytosol] + Phosphate [cytosol] + H+ [cytosol] + Spermidine [cytosol] | several | 3.6.3.31 | - | -
NMN permease | Nicotinamide ribonucleotide [extracellular] -> Nicotinamide ribonucleotide [cytosol] | several | - | - | -
Octadecanoate transport via proton symport | H+ [extracellular] + ocdca [extracellular] -> H+ [cytosol] + ocdca [cytosol] | several | - | - | -
Menaquinone transport | Menaquinone 7 [extracellular] -> Menaquinone 7 [cytosol] | several | - | - | -
Heme transport via ABC system | H2O [cytosol] + ATP [cytosol] + Heme [extracellular] -> ADP [cytosol] + Phosphate [cytosol] + Heme [cytosol] + H+ [cytosol] | several | - | - | -
chlorideion transport out via diffusion | Cl- [extracellular] -> Cl- [cytosol] | several | - | - | -
ATP-dependent permease AUS1 | Lanosterol [extracellular] -> Lanosterol [cytosol] | several | - | - | -
Pantothenate sodium symporter | PAN [extracellular] + Na+ [extracellular] -> PAN [cytosol] + Na+ [cytosol] | several | - | - | -
calcium transport in/out via proton antiporter | Ca2+ [extracellular] + H+ [cytosol] -> Ca2+ [cytosol] + H+ [extracellular] | several | 2.A.19.-.- | - | -
Copper transport via ABC system | H2O [cytosol] + ATP [cytosol] + Cu2+ [extracellular] -> ADP [cytosol] + Phosphate [cytosol] + Cu2+ [cytosol] + H+ [cytosol] | several | - | 1590_._198_._peg_._1615 or 1590_._198_._peg_._1644 or 1590_._198_._peg_._2345 or 1590_._198_._peg_._3284 | -
Copper-transporting ATPase | H2O [cytosol] + ATP [cytosol] + Cu2+ [cytosol] -> ADP [cytosol] + Phosphate [cytosol] + Cu2+ [extracellular] + H+ [cytosol] | several | 3.6.3.-, 3.6.3.4, 3.A.3.-.- | 1590_._198_._peg_._1615 or 1590_._198_._peg_._1644 or 1590_._198_._peg_._2345 or 1590_._198_._peg_._3284 | -
Mg2+-importing ATPase | H2O [cytosol] + ATP [cytosol] + Mg [extracellular] -> ADP [cytosol] + Phosphate [cytosol] + H+ [cytosol] + Mg [cytosol] | several | 3.6.3.2, 7.2.2.m | - | -
magnesium transport in/out via permease (no H+) | Mg [cytosol] <-> Mg [extracellular] | several | 1.A.35.-.- | 1590_._198_._peg_._3215 | -

Genes: 1590_._198_._peg_._2989, 1590_._198_._peg_._1186, 1590_._198_._peg_._282, 1590_._198_._peg_._829, 1590_._198_._peg_._1188, 1590_._198_._peg_._281, 1590_._198_._peg_._828, 1590_._198_._peg_._1615, 1590_._198_._peg_._1644, 1590_._198_._peg_._2345, 1590_._198_._peg_._3284, 1590_._198_._peg_._1007, 1590_._198_._peg_._1635, 1590_._198_._peg_._225, 1590_._198_._peg_._2210, 1590_._198_._peg_._753, 1590_._198_._peg_._2208, 1590_._198_._peg_._755, 1590_._198_._peg_._2209, 1590_._198_._peg_._754, 1590_._198_._peg_._1668, 1590_._198_._peg_._2006, 1590_._198_._peg_._2027, 1590_._198_._peg_._2091, 1590_._198_._peg_._2183, 1590_._198_._peg_._2184, 1590_._198_._peg_._2206, 1590_._198_._peg_._2859, 1590_._198_._peg_._757, 1590_._198_._peg_._1868, 1590_._198_._peg_._1872, 1590_._198_._peg_._2377, 1590_._198_._peg_._2750, 1590_._198_._peg_._2768, 1590_._198_._peg_._2217, 1590_._198_._peg_._665, 1590_._198_._peg_._928, 1590_._198_._peg_._929, 1590_._198_._peg_._2247, 1590_._198_._peg_._1900, 1590_._198_._peg_._1290, 1590_._198_._peg_._1292, 1590_._198_._peg_._1308, 1590_._198_._peg_._1175, 1590_._198_._peg_._2432, 1590_._198_._peg_._1785, 1590_._198_._peg_._1786, 1590_._198_._peg_._1789, 1590_._198_._peg_._1799, 1590_._198_._peg_._1787, 1590_._198_._peg_._1788, 1590_._198_._peg_._2988, 1590_._198_._peg_._403, 1590_._198_._peg_._3134, 1590_._198_._peg_._2172, 1590_._198_._peg_._707, 1590_._198_._peg_._1890, 1590_._198_._peg_._1931, 1590_._198_._peg_._1891, 1590_._198_._peg_._3151, 1590_._198_._peg_._1197, 1590_._198_._peg_._583, 1590_._198_._peg_._3241, 1590_._198_._peg_._1706, 1590_._198_._peg_._2236, 1590_._198_._peg_._1158, 1590_._198_._peg_._1159, 1590_._198_._peg_._2682, 1590_._198_._peg_._1606, 1590_._198_._peg_._162, 1590_._198_._peg_._1948, 1590_._198_._peg_._1979, 1590_._198_._peg_._1977, 1590_._198_._peg_._2061, 1590_._198_._peg_._3014, 1590_._198_._peg_._1091, 1590_._198_._peg_._1089, 1590_._198_._peg_._1094, 1590_._198_._peg_._1095, 1590_._198_._peg_._1090, 1590_._198_._peg_._222, 1590_._198_._peg_._2284, 1590_._198_._peg_._1126, 1590_._198_._peg_._2240, 1590_._198_._peg_._1775, 1590_._198_._peg_._2654, 1590_._198_._peg_._2753, 1590_._198_._peg_._2830, 1590_._198_._peg_._2462, 1590_._198_._peg_._2463, 1590_._198_._peg_._2464, 1590_._198_._peg_._2465, 1590_._198_._peg_._1252, 1590_._198_._peg_._1727, 1590_._198_._peg_._954, 1590_._198_._peg_._3215, 1590_._198_._peg_._3025, 1590_._198_._peg_._1262, 1590_._198_._peg_._1263, 1590_._198_._peg_._726, 1590_._198_._peg_._1983, 1590_._198_._peg_._2684, 1590_._198_._peg_._2799, 1590_._198_._peg_._1192, 1590_._198_._peg_._2547, 1590_._198_._peg_._3017, 1590_._198_._peg_._3018, 1590_._198_._peg_._3019, 1590_._198_._peg_._846, 1590_._198_._peg_._2774, 1590_._198_._peg_._988, 1590_._198_._peg_._1302, 1590_._198_._peg_._1303, 1590_._198_._peg_._1241, 1590_._198_._peg_._1279, 1590_._198_._peg_._1475, 1590_._198_._peg_._1863, 1590_._198_._peg_._2378, 1590_._198_._peg_._2965, 1590_._198_._peg_._3109, 1590_._198_._peg_._3112, 1590_._198_._peg_._2376, 1590_._198_._peg_._875, 1590_._198_._peg_._1474, 1590_._198_._peg_._876, 1590_._198_._peg_._1939

Subsystem: Transport